Bacterial secretion system - Thermomonas sp. XSG
KEGG pathway thex03070
Organism: Thermomonas sp. XSG (Prokaryotes > Bacteria > other Gammaproteobacteria > Thermomonas)
Derived from the reference map by orthology, which does not show that the pathway is active here.
Class: Environmental Information Processing > Membrane transport

Gram-negative bacteria secrete a wide range of proteins whose functions include biogenesis of organelles, such as pilli and flagella, nutrient acquisition, virulence, and efflux of drugs and other toxins. Six distinct secretion systems have been shown to mediate protein export through the inner and outer membranes of Gram-negative bacteria. These pathways are highly conserved throughout the Gram-negative bacterial species. In Gram-positive bacteria, secreted proteins are commonly translocated across the single membrane by the Sec pathway or the two-arginine (Tat) pathway.

Genes
  secF (ICG51_000529): protein translocase subunit SecF [K03074]
  secD (ICG51_000530): protein translocase subunit SecD [K03072]
  yajC (ICG51_000531): preprotein translocase subunit YajC [K03210]
  ftsY (ICG51_000548): signal recognition particle-docking protein FtsY [K03110]
  secG (ICG51_000559): preprotein translocase subunit SecG [K03075]
  secY (ICG51_000790): preprotein translocase subunit SecY [K03076]
  secE (ICG51_000823): preprotein translocase subunit SecE [K03073]
  secA (ICG51_001058): preprotein translocase subunit SecA [K03070; EC 7.4.2.8]
  gspD (ICG51_001096): type II secretion system secretin GspD [K02453]
  ICG51_001098: general secretion pathway protein M [K02462]
  ICG51_001099: general secretion pathway protein L [K02461]
  ICG51_001100: general secretion pathway protein K [K02460]
  ICG51_001101: general secretion pathway protein J [K02459]
  ICG51_001102: general secretion pathway protein I [K02458]
  ICG51_001103: general secretion pathway protein H [K02457]
  gspG (ICG51_001104): type II secretion system major pseudopilin GspG [K02456]
  ICG51_001105: general secretion pathway protein F [K02455]
  gspE (ICG51_001106): type II secretion system ATPase GspE [K02454; EC 7.4.2.8]
  secB (ICG51_001222): protein-export chaperone SecB [K03071]
  yidC (ICG51_001450): membrane protein insertase YidC [K03217]
  tatC (ICG51_001508): twin-arginine translocase subunit TatC [K03118]
  tatB (ICG51_001509): twin-arginine translocase subunit TatB [K03117]
  tatA (ICG51_001510): twin-arginine translocase TatA/TatE family subunit [K03116]
  ICG51_001733: general secretion pathway protein D [K02453]
  ICG51_001738: general secretion pathway protein J [K02459]
  ICG51_001739: general secretion pathway protein I [K02458]
  ICG51_001740: general secretion pathway protein G [K02456]
  gspG (ICG51_001741): type II secretion system major pseudopilin GspG [K02456]
  tadA (ICG51_001743): Flp pilus assembly complex ATPase component TadA [K02454; EC 7.4.2.8]
  ICG51_001744: general secretion pathway protein F [K02455]
  ICG51_001823: outer membrane protein [K12340]
  ffh (ICG51_002469): signal recognition particle protein [K03106; EC 3.6.5.4]
  tssI (ICG51_002554): type VI secretion system tip protein VgrG [K11904]
  tssH (ICG51_002555): type VI secretion system ATPase TssH [K11907]
  ICG51_002563: type VI secretion system protein ImpL [K11891]
  ICG51_002567: type VI secretion system secreted protein Hcp [K11903]

Compounds on the reference map, across all species
ATP
